Folate Metabolism in an organism or community that the file does not name
Subsystem of GCF_900478325.1 (allons42/eBiota), a genome-scale metabolic model of an organism or community that the file does not name. It holds 9 reactions and 6 genes.
The model file names no subsystems; reactions are grouped by the subsystem or pathway that their identifiers have in BiGG, VMH, KEGG or MetaCyc, so a group may be only a fragment of its pathway.

1. Glycolaldehyde dehydrogenase (GCALDD), EC 1.2.1.21
   Glycolaldehyde + H2O + NAD+ → Glycolate + 2 H+ + NADH  (cytosol)

2. Aminomethyltransferase (FOMETRi), EC 2.1.2.10
   5-Formyltetrahydrofolate + H+ → H2O + 5,10-Methenyltetrahydrofolate  (cytosol)
   Genes: WP_032824422.1

3. Methenyltetrahydrofolate cyclohydrolase (MTHFC), EC 3.5.4.9
   H2O + 5,10-Methenyltetrahydrofolate ⇌ 10-Formyltetrahydrofolate + H+  (cytosol)
   Genes: WP_005654480.1

4. Formyltetrahydrofolate deformylase (FTHFD), EC 3.5.1.10
   10-Formyltetrahydrofolate + H2O → Formate + H+ + 5,6,7,8-Tetrahydrofolate  (cytosol)
   Genes: WP_105905343.1

5. Glycine Cleavage System (GLYCL), EC 2.1.2.10
   Glycine + NAD+ + 5,6,7,8-Tetrahydrofolate → CO2 + 5,10-Methylenetetrahydrofolate + NADH + Ammonium  (cytosol)
   Genes: WP_005663527.1

6. Methylenetetrahydrofolate dehydrogenase (NADP) (MTHFD), EC 1.5.1.5
   5,10-Methylenetetrahydrofolate + NADP+ ⇌ 5,10-Methenyltetrahydrofolate + NADPH  (cytosol)
   Genes: WP_005654480.1

7. Tetrahydrofolate aminomethyltransferase (THFAT), EC 2.1.2.10
   H2O + 5,10-Methenyltetrahydrofolate → 5-Formyltetrahydrofolate + H+  (cytosol)
   Genes: WP_011272264.1

8. 5,10-methylenetetrahydrofolate reductase (NADH) (MTHFR2), EC 1.5.1.20
   2 H+ + 5,10-Methylenetetrahydrofolate + NADH → 5-Methyltetrahydrofolate + NAD+  (cytosol)
   Genes: WP_005650448.1

9. 5,10-methylenetetrahydrofolate reductase (NADH) (MTHFR2_1), EC 1.5.1.20
   H+ + 5,10-Methylenetetrahydrofolate + NADH → 5-Methyltetrahydrofolate + NAD+  (cytosol)
   Genes: WP_005650448.1